Nostoc-punctiforme (paromita98/RECONSTRUCTION-OF-GENOME-SCALE-METABOLIC-MODEL): poly(glycerol phosphate) wall teichoic acid biosynthesis
Organism: Nostoc punctiforme
4 reactions and 15 genes.

1. ATP phosphohydrolase (protein-secreting), EC 7.1.2.2, 3.6.3.14
   H2O + ATP → Phosphate + H+ + ADP  (cytosol)
   Genes: NC_010628_1_6021004_6022416 or NC_010628_1_1018547_1017063 or NC_010628_1_1054038_1054808 or NC_010628_1_3393482_3395239 or NC_010628_1_5156627_5155875 or NC_010628_1_5157981_5157202 or NC_010628_1_5203487_5204953 or NC_010628_1_5897010_5896237 or NC_010628_1_5921356_5920196 or NC_010628_1_6645883_6647358 or NC_010628_1_6647780_6649246 or NC_010628_1_7094219_7092741 or NC_010628_1_7277148_7278608 or NC_010628_1_8145665_8144184
   KEGG R00086; MetaNetX MNXR96131

2. UDP-N-acetyl-D-glucosamine 2-epimerase, EC 5.1.3.14
   H2O + UDP-N-acetylglucosamine → UDP + N-Acetyl-D-mannosamine  (cytosol)
   Genes: NC_010628_1_3128709_3127615
   KEGG R00414; MetaNetX MNXR105025

3. UDP-N-acetyl-D-glucosamine 2-epimerase, EC 5.1.3.14
   UDP-N-acetylglucosamine ⇌ UDP-N-acetyl-D-mannosamine  (cytosol)
   Genes: NC_010628_1_3128709_3127615
   MetaNetX MNXR105024

4. N-acetyl-D-mannosamine N-acetylmannosaminohydrolase, EC 5.1.3.14
   H2O + UDP-N-acetyl-D-mannosamine → UDP + N-Acetyl-D-mannosamine  (cytosol)
   Genes: NC_010628_1_3128709_3127615
   MetaNetX MNXR107680